Results_151012_glucose_0.25_iMM904_NADcorrected_1127_FTHFLm_g_m_n_c (tlawrence3/Tasmanian-Devil): Pentose phosphate pathway
Organism: Saccharomyces cerevisiae S288C
6 reactions and 7 genes.
The model file names no subsystems; reactions are grouped by the subsystem or pathway that their identifiers have in BiGG, VMH, KEGG or MetaCyc, so a group may be only a fragment of its pathway.

1. Glucose 6 phosphate isomerase (R_G6PI), EC 5.1.3.15, 5.3.1.9
   D Glucose 6 phosphate <=> beta D glucose 6 phosphate  (cytosol)
   Genes: PGI1

2. Ribose-5-phosphate isomerase (R_RPI), EC 5.3.1.6
   alpha D Ribose 5 phosphate <=> D Ribulose 5 phosphate  (cytosol)
   Genes: RKI1

3. Transketolase (R_TKT1), EC 2.2.1.1
   alpha D Ribose 5 phosphate + D Xylulose 5 phosphate <=> Glyceraldehyde 3 phosphate + Sedoheptulose 7 phosphate  (cytosol)
   Genes: TKL2 or TKL1

4. Transketolase (R_TKT2), EC 2.2.1.1
   D Erythrose 4 phosphate + D Xylulose 5 phosphate <=> D Fructose 6 phosphate + Glyceraldehyde 3 phosphate  (cytosol)
   Genes: TKL1 or TKL2

5. Phosphofructokinase (s7p) (R_PFK_3), EC 2.7.1, 2.7.1.11
   Sedoheptulose 7 phosphate => Sedoheptulose 1 7 bisphosphate  (cytosol)
   Genes: PFK1 and PFK2

6. Sedoheptulose 1,7-bisphosphate D-glyceraldehyde-3-phosphate-lyase (R_FBA3), EC 4.1.2, 4.1.2.13
   Sedoheptulose 1 7 bisphosphate <=> Dihydroxyacetone_phosphate + D Erythrose 4 phosphate  (cytosol)
   Genes: FBA1

Genes: FBA1, PGI1, PFK1, PFK2, RKI1, TKL2, TKL1